EMBL GEMs Afipia birgiae 34632: 4 hydroxyphenylacetate catabolism
Organism: Afipia birgiae 34632
3 reactions and 3 genes.
The model file names no subsystems; reactions are grouped by the subsystem or pathway that their identifiers have in BiGG, VMH, KEGG or MetaCyc, so a group may be only a fragment of its pathway.

1. 4 hydroxyphenylacetate 3 monooxygenase FADH2 (4HOXPACMOF), EC 1.14.14.9
   Flavin adenine dinucleotide reduced + O2 + 4-Hydroxyphenylacetate => Flavin adenine dinucleotide oxidized + H2O + 3-4-Dihydroxyphenylacetate  (cytosol)
   Genes: WP_019196120.1 or WP_019198130.1

2. 3 4 dihydroxyphenylacetate 2 3 dioxygenase (DHPDO), EC 1.13.11.15
   O2 + 3-4-Dihydroxyphenylacetate => H+ + 2-Hydroxy-5-carboxymethylmuconate-Semialdehyde  (cytosol)

3. 5 carboxy 2 oxohept 3 enedioate decarboxylation (OPTCCL)
   H+ + 5-Carboxy-2-oxohept-3-enedioate => CO2 + 2-Hydroxyhepta-2-4-dienedioate  (cytosol)
   Genes: WP_040427641.1

Genes: WP_019196120.1, WP_019198130.1, WP_040427641.1